Pathway: Aminobenzoate degradation - Mycobacterium canettii CIPT 140010059
KEGG pathway mce00627
Organism: Mycobacterium canettii CIPT 140010059 (Prokaryotes > Bacteria > Actinomycetota > Mycobacterium)
Derived from the reference map by orthology, which does not show that the pathway is active here.
Only part of this genome's gene assignments is listed here.
Class: Metabolism > Xenobiotics biodegradation and metabolism

## Reactions
Benzoyl phosphate => Benzoate. Benzoyl phosphate + H2O <=> Benzoate + Orthophosphate (R01421, EC 3.6.1.7). Catalysed by acylphosphatase: acyP (MCAN_29441).
Hydroxylaminobenzene => 2-Aminophenol. 2-Aminophenol <=> Hydroxylaminobenzene (R05383, EC 5.4.4.1). Catalysed by (hydroxyamino)benzene mutase: hab (MCAN_31041).
Crotonoyl-CoA => (S)-3-Hydroxybutanoyl-CoA. (S)-3-Hydroxybutanoyl-CoA <=> Crotonoyl-CoA + H2O (R03026, EC 4.2.1.17). Catalysed by enoyl-CoA hydratase: echA8 (MCAN_10761), echA12 (MCAN_14881), echA14 (MCAN_25231), echA17 (MCAN_30641).
Benzamide => Benzoate. Benzamide + H2O <=> Benzoate + Ammonia (R05590, EC 3.5.1.4). Catalysed by amidase: amiB2 (MCAN_12771), amiA2 (MCAN_23951), amiC (MCAN_29091), MCAN_31901, amiD (MCAN_34011).
